Transport, Inner Membrane in an organism or community that the file does not name (part 1 of 3)
Subsystem of SRR9220536.asm1 (Gibbons-Lab/2021_microbiome_course_data), a genome-scale metabolic model of an organism or community that the file does not name. It holds 401 reactions and 327 genes.
The model file names no subsystems; reactions are grouped by the subsystem or pathway that their identifiers have in BiGG, VMH, KEGG or MetaCyc, so a group may be only a fragment of its pathway.

1. 1,2 diacylglycerol transport via flipping (periplasm to cytoplasm, n-C14:0) (12DGR140tipp)
   1,2-Diacyl-sn-glycerol (ditetradecanoyl, n-C14:0) [periplasm] -> 1,2-Diacyl-sn-glycerol (ditetradecanoyl, n-C14:0) [cytosol]

2. 1,2 diacylglycerol transport via flipping (periplasm to cytoplasm, n-C16:0) (12DGR160tipp)
   1,2-Diacyl-sn-glycerol (dihexadecanoyl, n-C16:0) [periplasm] -> 1,2-Diacyl-sn-glycerol (dihexadecanoyl, n-C16:0) [cytosol]

3. 1,2 diacylglycerol transport via flipping (periplasm to cytoplasm, n-C18:0) (12DGR180tipp)
   1,2-Diacyl-sn-glycerol (dioctadecanoyl, n-C18:0) [periplasm] -> 1,2-Diacyl-sn-glycerol (dioctadecanoyl, n-C18:0) [cytosol]

4. 1,2 diacylglycerol transport via flipping (periplasm to cytoplasm, n-C18:1) (12DGR181tipp)
   1,2-Diacyl-sn-glycerol (dioctadec-11-enoyl, n-C18:1) [periplasm] -> 1,2-Diacyl-sn-glycerol (dioctadec-11-enoyl, n-C18:1) [cytosol]

5. (R)-Propane-1,2-diol facilitated transport (periplasm) (12PPDRtpp)
   (R)-Propane-1,2-diol [periplasm] <-> (R)-Propane-1,2-diol [cytosol]
   Genes: k141_172_94

6. (S)-Propane-1,2-diol facilitated transport (periplasm) (12PPDStpp)
   (S)-Propane-1,2-diol [periplasm] <-> (S)-Propane-1,2-diol [cytosol]
   Genes: k141_172_94

7. 1,4-alpha-D-glucan transport via ABC system (periplasm) (14GLUCANabcpp)
   1,4-alpha-D-glucan [periplasm] + ATP [cytosol] + H2O [cytosol] -> 1,4-alpha-D-glucan [cytosol] + ADP [cytosol] + H+ [cytosol] + Phosphate [cytosol]
   Genes: k141_115_27 and k141_115_28 and k141_115_29 and k141_115_30

8. 2,3-diaminopropionate transport in via proton symport (23DAPPAt2pp)
   2,3-diaminopropionate [periplasm] + H+ [periplasm] -> 2,3-diaminopropionate [cytosol] + H+ [cytosol]

9. 2 5 diketo D gluconate transport via proton symport  reversible  periplasm (25DKGLCNt2rpp)
   2,5-diketo-D-gluconate [periplasm] + H+ [periplasm] -> 2,5-diketo-D-gluconate [cytosol] + H+ [cytosol]

10. 2-Acyl-sn-glycero-3-phosphatidate (n-C12:0) transporter via facilitated diffusion (periplasm) (2AGPA120tipp)
   2-dodecanoyl-sn-glycerol 3-phosphate [periplasm] -> 2-dodecanoyl-sn-glycerol 3-phosphate [cytosol]
   Genes: k141_137_165

11. 2-Acyl-sn-glycero-3-phosphatidate (n-C14:1) transporter via facilitated diffusion (periplasm) (2AGPA141tipp)
   2-tetradec-7-enoyl-sn-glycerol 3-phosphate [periplasm] -> 2-tetradec-7-enoyl-sn-glycerol 3-phosphate [cytosol]
   Genes: k141_137_165

12. 2-Acyl-sn-glycero-3-phosphatidate (n-C16:1) transporter via facilitated diffusion (periplasm) (2AGPA161tipp)
   2-hexadec-9-enoyl-sn-glycerol 3-phosphate [periplasm] -> 2-hexadec-9-enoyl-sn-glycerol 3-phosphate [cytosol]
   Genes: k141_137_165

13. 2-Acyl-sn-glycero-3-phosphoethanolamine (n-C12:0) transporter via facilitated diffusion (periplasm) (2AGPE120tipp)
   2-Acyl-sn-glycero-3-phosphoethanolamine (n-C12:0) [periplasm] -> 2-Acyl-sn-glycero-3-phosphoethanolamine (n-C12:0) [cytosol]
   Genes: k141_137_165

14. 2-Acyl-sn-glycero-3-phosphoethanolamine (n-C14:0) transporter via facilitated diffusion (periplasm) (2AGPE140tipp)
   2-Acyl-sn-glycero-3-phosphoethanolamine (n-C14:0) [periplasm] -> 2-Acyl-sn-glycero-3-phosphoethanolamine (n-C14:0) [cytosol]
   Genes: k141_137_165

15. 2-Acyl-sn-glycero-3-phosphoethanolamine (n-C14:1) transporter via facilitated diffusion (periplasm) (2AGPE141tipp)
   2-Acyl-sn-glycero-3-phosphoethanolamine (n-C14:1) [periplasm] -> 2-Acyl-sn-glycero-3-phosphoethanolamine (n-C14:1) [cytosol]
   Genes: k141_137_165

16. 2-Acyl-sn-glycero-3-phosphoethanolamine (n-C16:0) transporter via facilitated diffusion (periplasm) (2AGPE160tipp)
   2-Acyl-sn-glycero-3-phosphoethanolamine (n-C16:0) [periplasm] -> 2-Acyl-sn-glycero-3-phosphoethanolamine (n-C16:0) [cytosol]
   Genes: k141_137_165

17. 2-Acyl-sn-glycero-3-phosphoethanolamine (n-C16:1) transporter via facilitated diffusion (periplasm) (2AGPE161tipp)
   2-Acyl-sn-glycero-3-phosphoethanolamine (n-C16:1) [periplasm] -> 2-Acyl-sn-glycero-3-phosphoethanolamine (n-C16:1) [cytosol]
   Genes: k141_137_165

18. 2-Acyl-sn-glycero-3-phosphoethanolamine (n-C18:0) transporter via facilitated diffusion (periplasm) (2AGPE180tipp)
   2-Acyl-sn-glycero-3-phosphoethanolamine (n-C18:0) [periplasm] -> 2-Acyl-sn-glycero-3-phosphoethanolamine (n-C18:0) [cytosol]
   Genes: k141_137_165

19. 2-Acyl-sn-glycero-3-phosphoethanolamine (n-C18:1) transporter via facilitated diffusion (periplasm) (2AGPE181tipp)
   2-Acyl-sn-glycero-3-phosphoethanolamine (n-C18:1) [periplasm] -> 2-Acyl-sn-glycero-3-phosphoethanolamine (n-C18:1) [cytosol]
   Genes: k141_137_165

20. 2-Acyl-sn-glycero-3-phosphoglycerol (n-C12:0) transporter via facilitated diffusion (periplasm) (2AGPG120tipp)
   2-Acyl-sn-glycero-3-phosphoglycerol (n-C12:0) [periplasm] -> 2-Acyl-sn-glycero-3-phosphoglycerol (n-C12:0) [cytosol]
   Genes: k141_137_165

21. 2-Acyl-sn-glycero-3-phosphoglycerol (n-C14:0) transporter via facilitated diffusion (periplasm) (2AGPG140tipp)
   2-Acyl-sn-glycero-3-phosphoglycerol (n-C14:0) [periplasm] -> 2-Acyl-sn-glycero-3-phosphoglycerol (n-C14:0) [cytosol]
   Genes: k141_137_165

22. 2-Acyl-sn-glycero-3-phosphoglycerol (n-C14:1) transporter via facilitated diffusion (periplasm) (2AGPG141tipp)
   2-Acyl-sn-glycero-3-phosphoglycerol (n-C14:1) [periplasm] -> 2-Acyl-sn-glycero-3-phosphoglycerol (n-C14:1) [cytosol]
   Genes: k141_137_165

23. 2-Acyl-sn-glycero-3-phosphoglycerol (n-C16:0) transporter via facilitated diffusion (periplasm) (2AGPG160tipp)
   2-Acyl-sn-glycero-3-phosphoglycerol (n-C16:0) [periplasm] -> 2-Acyl-sn-glycero-3-phosphoglycerol (n-C16:0) [cytosol]
   Genes: k141_137_165

24. 2-Acyl-sn-glycero-3-phosphoglycerol (n-C16:1) transporter via facilitated diffusion (periplasm) (2AGPG161tipp)
   2-Acyl-sn-glycero-3-phosphoglycerol (n-C16:1) [periplasm] -> 2-Acyl-sn-glycero-3-phosphoglycerol (n-C16:1) [cytosol]
   Genes: k141_137_165

25. 2-Acyl-sn-glycero-3-phosphoglycerol (n-C18:0) transporter via facilitated diffusion (periplasm) (2AGPG180tipp)
   2-Acyl-sn-glycero-3-phosphoglycerol (n-C18:0) [periplasm] -> 2-Acyl-sn-glycero-3-phosphoglycerol (n-C18:0) [cytosol]
   Genes: k141_137_165

26. 2-Acyl-sn-glycero-3-phosphoglycerol (n-C18:1) transporter via facilitated diffusion (periplasm) (2AGPG181tipp)
   2-Acyl-sn-glycero-3-phosphoglycerol (n-C18:1) [periplasm] -> 2-Acyl-sn-glycero-3-phosphoglycerol (n-C18:1) [cytosol]
   Genes: k141_137_165

27. 2 ketogluconate transporter (2DHGLCNkt_tpp)
   2-Dehydro-D-gluconate [periplasm] + H+ [periplasm] -> 2-Dehydro-D-gluconate [cytosol] + H+ [cytosol]
   Genes: k141_111_27

28. D Glycerate 2 phosphate phosphate antiporter periplasm (2PGt6pp)
   D-Glycerate 2-phosphate [periplasm] + Phosphate [cytosol] -> D-Glycerate 2-phosphate [cytosol] + Phosphate [periplasm]
   Genes: k141_70_175

29. H+/Isovalerate symport (periplasm) (3MBt2pp)
   3-Methylbutanoic acid [periplasm] + H+ [periplasm] -> 3-Methylbutanoic acid [cytosol] + H+ [cytosol]
   Genes: k141_115_62

30. Na+/Isovalerate symport (periplasm) (3MBt4pp)
   3-Methylbutanoic acid [periplasm] + Sodium [periplasm] -> 3-Methylbutanoic acid [cytosol] + Sodium [cytosol]
   Genes: k141_115_62

31. 3OXOADPt LPAREN pp RPAREN (3OXOADPt_pp)
   3-Oxoadipate [periplasm] + H+ [periplasm] -> 3-Oxoadipate [cytosol] + H+ [cytosol]
   Genes: k141_46_1

32. 3 Phospho D glycerate phosphate antiporter periplasm (3PGt6pp)
   3-Phospho-D-glycerate [periplasm] + Phosphate [cytosol] -> 3-Phospho-D-glycerate [cytosol] + Phosphate [periplasm]
   Genes: k141_70_175

33. P-aminobenzoyl glutamate:H+ symporter (4ABZGLUtr)
   4-aminobenzoyl-glutamate [periplasm] + H+ [periplasm] -> 4-aminobenzoyl-glutamate [cytosol] + H+ [cytosol]
   Genes: k141_34_74

34. 4 hydroxyphenylacetate transport in via proton symport periplasm (4HOXPACt2pp)
   4-Hydroxyphenylacetate [periplasm] + H+ [periplasm] -> 4-Hydroxyphenylacetate [cytosol] + H+ [cytosol]
   Genes: k141_105_108

35. 4 hydroxyphenylacetate transport in via proton symport periplasm (4HOXPACt2pp_1)
   4 Hydroxyphenylacetic acid C8H8O3 [periplasm] + H+ [periplasm] -> 4 Hydroxyphenylacetic acid C8H8O3 [cytosol] + H+ [cytosol]
   Genes: k141_105_108

36. 4-hydroxy-L-threonine transport (4HTHRtrpp)
   4-Hydroxy-L-threonine [periplasm] + H+ [periplasm] -> 4-Hydroxy-L-threonine [cytosol] + H+ [cytosol]
   Genes: k141_155_103

37. 5-Dehydro-D-gluconate transport via proton symport, reversible (periplasm) (5DGLCNt2rpp)
   5-Dehydro-D-gluconate [periplasm] + H+ [periplasm] -> 5-Dehydro-D-gluconate [cytosol] + H+ [cytosol]
   Genes: k141_38_9

38. 5-Methylthio-D-ribose transport via proton symport (periplasm) (5MTRtpp)
   5-Methylthio-D-ribose [periplasm] + H+ [periplasm] -> 5-Methylthio-D-ribose [cytosol] + H+ [cytosol]

39. Acetoacetate transport via proton symport  (periplasm) (ACACt2pp)
   Acetoacetate [periplasm] + H+ [periplasm] -> Acetoacetate [cytosol] + H+ [cytosol]
   Genes: k141_70_156

40. Acetaldehyde reversible transport (periplasm) (ACALDtpp)
   Acetaldehyde [periplasm] <-> Acetaldehyde [cytosol]
   Genes: none (spontaneous)

41. N-acetylneuraminate proton symport (periplasm) (ACNAMt2pp)
   N-Acetylneuraminate [periplasm] + H+ [periplasm] -> N-Acetylneuraminate [cytosol] + H+ [cytosol]
   Genes: k141_155_201

42. Citrate transport via sodium symport  periplasm (ACONCt4pp)
   Cis-Aconitate [periplasm] + Sodium [periplasm] -> Cis-Aconitate [cytosol] + Sodium [cytosol]

43. O-Acetyl-L-serine export via facilitated transport (ACSERtpp)
   O-Acetyl-L-serine [cytosol] -> O-Acetyl-L-serine [periplasm]
   Genes: k141_106_14 or k141_46_10

44. Acetate reversible transport via proton symport (periplasm) (ACt2rpp)
   Acetate [periplasm] + H+ [periplasm] -> Acetate [cytosol] + H+ [cytosol]
   Genes: k141_105_177 or k141_115_62

45. Na+/Acetate symport (periplasm) (ACt4pp)
   Acetate [periplasm] + Sodium [periplasm] -> Acetate [cytosol] + Sodium [cytosol]
   Genes: k141_115_62

46. Acetate transport in via proton symport (ACt5pp)
   Acetate [periplasm] + 2 H+ [periplasm] -> Acetate [cytosol] + 2 H+ [cytosol]
   Genes: k141_53_8

47. Adenine transport via proton symport (reversible) (periplasm) (ADEt2rpp)
   Adenine [periplasm] + H+ [periplasm] -> Adenine [cytosol] + H+ [cytosol]
   Genes: k141_111_49 or k141_120_3 or k141_7_17

48. Adenosine transport in via proton symport (periplasm) (ADNt2pp)
   Adenosine [periplasm] + H+ [periplasm] -> Adenosine [cytosol] + H+ [cytosol]
   Genes: k141_137_11 or k141_169_97

49. AEP transport via ABC system periplasm (AEPabcpp)
   2-Aminoethylphosphonate [periplasm] + ATP [cytosol] + H2O [cytosol] -> 2-Aminoethylphosphonate [cytosol] + ADP [cytosol] + H+ [cytosol] + Phosphate [cytosol]
   Genes: k141_169_78 or (k141_105_232 and k141_208_58) or (k141_115_94 and k141_115_95 and k141_115_96)

50. Aminoimidazole riboside facilitated transport periplasm (AIRStpp)
   Aminoimidazole-riboside [periplasm] <-> Aminoimidazole-riboside [cytosol]

51. 2-oxoglutarate reversible transport via symport (periplasm) (AKGt2rpp)
   2-Oxoglutarate [periplasm] + H+ [periplasm] -> 2-Oxoglutarate [cytosol] + H+ [cytosol]
   Genes: k141_46_1

52. D-alanyl-D-alanine (DalaDala) transport via ABC system (periplasm) (ALAALAabcpp)
   D-Alanyl-D-alanine [periplasm] + ATP [cytosol] + H2O [cytosol] -> ADP [cytosol] + D-Alanyl-D-alanine [cytosol] + H+ [cytosol] + Phosphate [cytosol]
   Genes: (k141_33_10 and k141_33_11 and k141_33_7 and k141_33_9) or (k141_33_10 and k141_33_11 and k141_33_7 and k141_33_8 and k141_33_9) or (k141_53_24 and k141_53_25 and k141_53_26 and k141_53_27 and k141_53_28)

53. Allantoin transport in via proton symport (periplasm) (ALLTNt2rpp)
   Allantoin [periplasm] + H+ [periplasm] -> Allantoin [cytosol] + H+ [cytosol]
   Genes: k141_189_2

54. D-allose transport via ABC system (periplasm) (ALLabcpp)
   D-Allose [periplasm] + ATP [cytosol] + H2O [cytosol] -> ADP [cytosol] + D-Allose [cytosol] + H+ [cytosol] + Phosphate [cytosol]
   Genes: k141_111_85 and k141_111_86 and k141_70_82

55. Ampicilin transport  periplasm (APCtpp)
   Ampicillin [periplasm] -> Ampicillin [cytosol]

56. L-asparagine reversible transport via proton symport (periplasm) (ASNt2rpp)
   L-Asparagine [periplasm] + H+ [periplasm] -> L-Asparagine [cytosol] + H+ [cytosol]
   Genes: k141_34_144

57. Arsenite efflux via ATP hydrolysis (periplasm) (ASO3t8pp), EC 3.6.3.16
   Arsenite [cytosol] + ATP [cytosol] + H2O [cytosol] -> ADP [cytosol] + Arsenite [periplasm] + H+ [cytosol] + Phosphate [cytosol]
   Genes: k141_52_27

58. Arsenate reversible transport via symport (periplasm) (ASO4rt2rpp)
   Arsenate [periplasm] + H+ [periplasm] -> Arsenate [cytosol] + H+ [cytosol]
   Genes: k141_163_60 or k141_52_39

59. L-aspartate transport via ABC system (periplasm) (ASPabcpp), EC 3.6.3.21
   L-Aspartate [periplasm] + ATP [cytosol] + H2O [cytosol] -> ADP [cytosol] + L-Aspartate [cytosol] + H+ [cytosol] + Phosphate [cytosol]
   Genes: (k141_155_245 and k141_155_246 and k141_155_247 and k141_155_248) or (k141_176_70 and k141_176_71 and k141_176_72 and k141_176_73)

60. L-aspartate uptake via facillitated diffusion (ASPtpp)
   L-Aspartate [periplasm] <-> L-Aspartate [cytosol]
   Genes: k141_47_31

61. Succinate:aspartate antiporter (periplasm) (SUCASPtpp)
   L-Aspartate [periplasm] + Succinate [cytosol] <-> L-Aspartate [cytosol] + Succinate [periplasm]
   Genes: k141_115_114 or k141_115_129 or k141_176_40

62. Succinate transport via diffusion in (periplasm) (SUCCt1pp)
   Succinate [periplasm] <-> Succinate [cytosol]
   Genes: k141_47_31

63. Citrate transport via succinate antiport (periplasm) (CITt7pp)
   Citrate [periplasm] + Succinate [cytosol] -> Citrate [cytosol] + Succinate [periplasm]
   Genes: k141_176_31

64. Succinate transport via proton symport (2 H) (periplasm) (SUCCt2_2pp)
   2 H+ [periplasm] + Succinate [periplasm] -> 2 H+ [cytosol] + Succinate [cytosol]
   Genes: k141_105_177 or k141_53_8

65. Succinate:fumarate antiporter (periplasm) (SUCFUMtpp)
   Fumarate [periplasm] + Succinate [cytosol] <-> Fumarate [cytosol] + Succinate [periplasm]
   Genes: k141_115_114 or k141_115_129 or k141_176_40

66. Fumarate transport via diffusion in (periplasm) (FUMt1pp)
   Fumarate [periplasm] <-> Fumarate [cytosol]
   Genes: k141_47_31

67. Succintate transport via proton symport (3 H) (periplasm) (SUCCt2_3pp)
   3 H+ [periplasm] + Succinate [periplasm] -> 3 H+ [cytosol] + Succinate [cytosol]
   Genes: k141_115_114 or k141_115_129

68. Succinate:malate antiporter (periplasm) (SUCMALtpp)
   L-Malate [periplasm] + Succinate [cytosol] <-> L-Malate [cytosol] + Succinate [periplasm]
   Genes: k141_115_114 or k141_115_129 or k141_176_40

69. Succinate:D-tartrate antiporter (periplasm) (SUCTARTtpp)
   Succinate [cytosol] + D-tartrate [periplasm] <-> Succinate [periplasm] + D-tartrate [cytosol]
   Genes: k141_115_114

70. Tartrate/succinate antiporter (periplasm) (TARTRt7pp)
   Succinate [cytosol] + L-tartrate [periplasm] <-> Succinate [periplasm] + L-tartrate [cytosol]
   Genes: k141_155_53

71. Aspartate transport via proton symport (2 H) (periplasm) (ASPt2_2pp)
   L-Aspartate [periplasm] + 2 H+ [periplasm] -> L-Aspartate [cytosol] + 2 H+ [cytosol]
   Genes: k141_53_8

72. L-asparate transport via proton symport (3 H) (periplasm) (ASPt2_3pp)
   L-Aspartate [periplasm] + 3 H+ [periplasm] -> L-Aspartate [cytosol] + 3 H+ [cytosol]
   Genes: k141_115_114 or k141_115_129

73. L-aspartate transport in via proton symport (periplasm) (ASPt2pp)
   L-Aspartate [periplasm] + H+ [periplasm] -> L-Aspartate [cytosol] + H+ [cytosol]
   Genes: k141_115_72

74. Beta-alanine transport in via proton symport (periplasm) (BALAt2pp)
   Beta-Alanine [periplasm] + H+ [periplasm] -> Beta-Alanine [cytosol] + H+ [cytosol]
   Genes: k141_137_335 or k141_177_51 or k141_38_62

75. Butanesulfonate transport via ABC system (periplasm) (BUTSO3abcpp)
   ATP [cytosol] + Butanesulfonate [periplasm] + H2O [cytosol] -> ADP [cytosol] + Butanesulfonate [cytosol] + H+ [cytosol] + Phosphate [cytosol]
   Genes: k141_178_124 or k141_192_125 or (k141_178_124 and k141_178_127) or (k141_192_124 and k141_192_125) or (k141_178_124 and k141_178_126 and k141_178_127) or (k141_192_124 and k141_192_125 and k141_192_126)

76. Butyrate transport via proton symport, reversible (periplasm) (BUTt2rpp)
   Butyrate (n-C4:0) [periplasm] + H+ [periplasm] -> Butyrate (n-C4:0) [cytosol] + H+ [cytosol]
   Genes: k141_115_62 or k141_70_156

77. Butyrate transport via sodium symport (periplasm) (BUTt4pp)
   Butyrate (n-C4:0) [periplasm] + Sodium [periplasm] -> Butyrate (n-C4:0) [cytosol] + Sodium [cytosol]
   Genes: k141_115_62

78. Benzoate transport in via proton symport (periplasm) (BZt1pp)
   Benzoate [periplasm] + H+ [periplasm] -> Benzoate [cytosol] + H+ [cytosol]
   Genes: k141_192_134

79. Benzoate transport in via proton symport  2H (BZt2_pp)
   Benzoate [periplasm] + 2 H+ [periplasm] -> Benzoate [cytosol] + 2 H+ [cytosol]
   Genes: k141_53_8

80. Calcium transport via ABC system (periplasm) (CA2abcpp), EC 3.6.3.8
   ATP [cytosol] + Calcium [periplasm] + H2O [cytosol] -> ADP [cytosol] + Calcium [cytosol] + H+ [cytosol] + Phosphate [cytosol]
   Genes: k141_38_31

81. L-Cysteinylglycine (Cys-Gly) transport via ABC system (periplasm) (CGLYabcpp)
   ATP [cytosol] + Cys Gly [periplasm] + H2O [cytosol] -> ADP [cytosol] + Cys Gly [cytosol] + H+ [cytosol] + Phosphate [cytosol]
   Genes: k141_53_24 and k141_53_25 and k141_53_26 and k141_53_27 and k141_53_28

82. Citrate proton symport periplasm (CITt_kt)
   Citrate [periplasm] + H+ [periplasm] -> Citrate [cytosol] + H+ [cytosol]
   Genes: k141_46_1 or k141_65_373

83. Chloramphenicol transport via diffusion  periplasm to cytosol (CMt2ppi)
   Chloramphenicol [periplasm] -> Chloramphenicol [cytosol]

84. CO2 transporter via diffusion (periplasm) (CO2tpp)
   CO2 [periplasm] <-> CO2 [cytosol]
   Genes: none (spontaneous)

85. Coprogen transport via ABC system (periplasm) (CPGNabcpp)
   ATP [cytosol] + Coprogen [periplasm] + H2O [cytosol] -> ADP [cytosol] + Coprogen [cytosol] + H+ [cytosol] + Phosphate [cytosol]
   Genes: k141_105_314 and k141_105_315 and k141_105_316

86. Creatine transport via proton symport  reversible  periplasm (CREATtpp)
   Creatine cytosol [periplasm] + H+ [periplasm] -> Creatine cytosol [cytosol] + H+ [cytosol]
   Genes: k141_115_101

87. L-carnitine transport via ABC system (periplasm) (CRNabcpp)
   ATP [cytosol] + L-Carnitine [periplasm] + H2O [cytosol] -> ADP [cytosol] + L-Carnitine [cytosol] + H+ [cytosol] + Phosphate [cytosol]
   Genes: (k141_137_317 and k141_137_318) or (k141_70_62 and k141_70_63) or (k141_137_316 and k141_137_317 and k141_137_318)

88. L-carnitine outward transport (H+ antiport) (CRNt2rpp)
   L-Carnitine [periplasm] + H+ [periplasm] -> L-Carnitine [cytosol] + H+ [cytosol]
   Genes: k141_115_101

89. Carnitine/butyrobetaine antiporter (periplasm) (CRNt7pp)
   L-Carnitine [periplasm] + Gamma-butyrobetaine [cytosol] -> L-Carnitine [cytosol] + Gamma-butyrobetaine [periplasm]
   Genes: k141_105_207

90. Cytosine transport in via proton symport (periplasm) (CSNt2pp)
   Cytosine [periplasm] + H+ [periplasm] -> Cytosine [cytosol] + H+ [cytosol]
   Genes: k141_192_151

91. Crotonobetaine transport via ABC system (periplasm) (CTBTabcpp)
   ATP [cytosol] + Crotonobetaine [periplasm] + H2O [cytosol] -> ADP [cytosol] + Crotonobetaine [cytosol] + H+ [cytosol] + Phosphate [cytosol]
   Genes: k141_137_316 and k141_137_317 and k141_137_318

92. Cronobetaine outward transport (H+ antiport) (CTBTt2rpp)
   Crotonobetaine [periplasm] + H+ [periplasm] <-> Crotonobetaine [cytosol] + H+ [cytosol]
   Genes: k141_115_101

93. Copper transport via ABC system (periplasm) (CUabcpp), EC 3.6.3.4
   ATP [cytosol] + Copper [periplasm] + H2O [cytosol] -> ADP [cytosol] + Copper [cytosol] + H+ [cytosol] + Phosphate [cytosol]
   Genes: k141_192_11 or (k141_65_248 and k141_65_249)

94. Cyanate transport via proton symport  periplasm (CYANt2pp)
   Hydrogen cyanide [periplasm] + H+ [periplasm] -> Hydrogen cyanide [cytosol] + H+ [cytosol]
   Genes: k141_192_146 or k141_65_178

95. Cyanate transport via proton symport (periplasm) (CYNTt2pp)
   Cyanate [periplasm] + H+ [periplasm] -> Cyanate [cytosol] + H+ [cytosol]
   Genes: k141_192_146

96. D-cysteine uptake via ABC system (periplasm) (CYSDabcpp)
   ATP [cytosol] + D-Cysteine [periplasm] + H2O [cytosol] -> ADP [cytosol] + D-Cysteine [cytosol] + H+ [cytosol] + Phosphate [cytosol]

97. Cytidine transport in via proton symport (periplasm) (CYTDt2pp)
   Cytidine [periplasm] + H+ [periplasm] -> Cytidine [cytosol] + H+ [cytosol]
   Genes: k141_137_11 or k141_169_97

98. Co transport via diffusion (periplasm to cytosol) (Cotpp)
   Carbon monoxide [periplasm] <-> Carbon monoxide [cytosol]
   Genes: none (spontaneous)

99. Deoxyadenosine transport in via proton symport (periplasm) (DADNt2pp)
   Deoxyadenosine [periplasm] + H+ [periplasm] -> Deoxyadenosine [cytosol] + H+ [cytosol]
   Genes: k141_137_11 or k141_169_97

100. D-alanine transport via ABC peptide transporter (DALAabcpp)
   D-Alanine [periplasm] + ATP [cytosol] + H2O [cytosol] -> ADP [cytosol] + D-Alanine [cytosol] + H+ [cytosol] + Phosphate [cytosol]
   Genes: k141_52_100 and k141_52_94 and k141_52_97 and k141_52_98 and k141_52_99

101. D-alanine transport in via proton symport (periplasm) (DALAt2pp)
   D-Alanine [periplasm] + H+ [periplasm] -> D-Alanine [cytosol] + H+ [cytosol]
   Genes: k141_177_51 or k141_38_62

102. M-diaminopimelic acid ABC transport (periplasm) (DAPabcpp)
   Meso-2,6-Diaminoheptanedioate [periplasm] + ATP [cytosol] + H2O [cytosol] -> Meso-2,6-Diaminoheptanedioate [cytosol] + ADP [cytosol] + H+ [cytosol] + Phosphate [cytosol]
   Genes: k141_65_303

103. Deoxycytidine transport in via proton symport (periplasm) (DCYTt2pp)
   Deoxycytidine [periplasm] + H+ [periplasm] -> Deoxycytidine [cytosol] + H+ [cytosol]
   Genes: k141_137_11 or k141_169_97

104. 2-dehydro-3-deoxy-D-gluconate transport via proton symport, reversible (periplasm) (DDGLCNt2rpp)
   2-Dehydro-3-deoxy-D-gluconate [periplasm] + H+ [periplasm] -> 2-Dehydro-3-deoxy-D-gluconate [cytosol] + H+ [cytosol]
   Genes: k141_172_38

105. Deoxyguanosine transport in via proton symport (periplasm) (DGSNt2pp)
   Deoxyguanosine [periplasm] + H+ [periplasm] -> Deoxyguanosine [cytosol] + H+ [cytosol]
   Genes: k141_137_11

106. Dihydroxyacetone transport via facilitated diffusion (periplasm) (DHAtpp)
   Dihydroxyacetone [periplasm] <-> Dihydroxyacetone [cytosol]

107. Deoxyinosine transport in via proton symport (periplasm) (DINSt2pp)
   Deoxyinosine [periplasm] + H+ [periplasm] -> Deoxyinosine [cytosol] + H+ [cytosol]
   Genes: k141_137_11

108. Deoxy D ribose transport via proton symport periplasm (DRIBtpp)
   Deoxyribose [periplasm] + H+ [periplasm] -> Deoxyribose [cytosol] + H+ [cytosol]
   Genes: k141_137_197

109. D-serine transport in via proton symport (periplasm) (DSERt2pp)
   H+ [periplasm] + D-Serine [periplasm] -> H+ [cytosol] + D-Serine [cytosol]
   Genes: k141_177_51 or k141_38_62

110. Deoxyuridine transport in via proton symport (periplasm) (DURIt2pp)
   Deoxyuridine [periplasm] + H+ [periplasm] -> Deoxyuridine [cytosol] + H+ [cytosol]
   Genes: k141_137_11 or k141_169_97

111. D-xylonate reversible tranposrt (periplasm) (DXYLONtpp)
   D-Xylonate [periplasm] <-> D-Xylonate [cytosol]

112. 1-deoxy-d-xyluose transport (DXYLUDtpp)
   1-deoxy-D-xylulose [periplasm] + H+ [periplasm] -> 1-deoxy-D-xylulose [cytosol] + H+ [cytosol]

113. D-lactate transport via proton symport (periplasm) (D_LACt2pp)
   H+ [periplasm] + D-Lactate [periplasm] -> H+ [cytosol] + D-Lactate [cytosol]
   Genes: k141_130_58 or k141_163_41

114. Ethanolamine transport in via proton symport (ETHAt2pp)
   Ethanolamine [periplasm] + H+ [periplasm] -> Ethanolamine [cytosol] + H+ [cytosol]
   Genes: k141_169_57

115. Ethanesulfonate transport via ABC system (periplasm) (ETHSO3abcpp)
   ATP [cytosol] + Ethanesulfonate [periplasm] + H2O [cytosol] -> ADP [cytosol] + Ethanesulfonate [cytosol] + H+ [cytosol] + Phosphate [cytosol]
   Genes: k141_178_124 or k141_192_125 or (k141_178_124 and k141_178_127) or (k141_192_124 and k141_192_125) or (k141_178_124 and k141_178_126 and k141_178_127) or (k141_192_124 and k141_192_125 and k141_192_126)

116. Ethanol reversible transport via diffusion (periplasm) (ETOHtrpp)
   Ethanol [periplasm] <-> Ethanol [cytosol]
   Genes: none (spontaneous)

117. Fructose-6-phosphate transport via phosphate antiport (periplasm) (F6Pt6_2pp)
   D-Fructose 6-phosphate [periplasm] + 2 Phosphate [cytosol] -> D-Fructose 6-phosphate [cytosol] + 2 Phosphate [periplasm]
   Genes: k141_111_1

118. Fatty-acid--CoA ligase (butanoate transport via vectoral Co-A coupling) (FACOAL40t2pp)
   ATP [cytosol] + Butyrate (n-C4:0) [periplasm] + CoA [cytosol] + H+ [periplasm] -> AMP [cytosol] + Butanoyl-CoA [cytosol] + H+ [cytosol] + Diphosphate [cytosol]
   Genes: k141_105_204

119. Fatty-acid--CoA ligase (isovalerate transport via vectoral Co-A coupling) (FACOAL50It2pp)
   3-Methylbutanoic acid [periplasm] + ATP [cytosol] + CoA [cytosol] + H+ [periplasm] -> AMP [cytosol] + H+ [cytosol] + Isovaleryl-CoA [cytosol] + Diphosphate [cytosol]
   Genes: k141_105_204

120. Fatty-acid--CoA ligase (pentanoate / valerate transport via vectoral Co-A coupling) (FACOAL50t2pp)
   ATP [cytosol] + CoA [cytosol] + H+ [periplasm] + Pentanoate [periplasm] -> AMP [cytosol] + H+ [cytosol] + Diphosphate [cytosol] + Pentanoyl-CoA [cytosol]
   Genes: k141_105_204 or k141_65_193 or k141_65_91

121. FAD transporter, periplasm (FADt)
   FAD [cytosol] -> FAD [periplasm]
   Genes: k141_65_376

122. Formaldehyde transport via diffusion (periplasm) (FALDtpp)
   Formaldehyde [periplasm] <-> Formaldehyde [cytosol]
   Genes: none (spontaneous)

123. Iron (III) transport via ABC system (GTP) (periplasm) (FE3Gabcpp)
   Iron (Fe3+) [periplasm] + GTP [cytosol] + H2O [cytosol] -> Iron (Fe3+) [cytosol] + GDP [cytosol] + H+ [cytosol] + Phosphate [cytosol]
   Genes: k141_52_148

124. Enterochelin transport2 via ABC system periplasm (FEENTER2tpp)
   ATP [cytosol] + Enterochelin [cytosol] + H2O [cytosol] -> ADP [cytosol] + Enterochelin [periplasm] + H+ [cytosol] + Phosphate [cytosol]
   Genes: k141_192_45 or k141_208_116

125. Enterochelin transport (secretion) (FEENTERtpp)
   Enterochelin [cytosol] + H+ [periplasm] -> Enterochelin [periplasm] + H+ [cytosol]
   Genes: k141_176_10

126. FMN transporter, periplasm (FMNt)
   FMN C17H19N4O9P [cytosol] -> FMN C17H19N4O9P [periplasm]
   Genes: k141_65_376

127. Formamide transport (FOAMtrpp)
   Formamide [cytosol] <-> Formamide [periplasm]

128. D-fructuronate transport via proton symport, reversible (periplasm) (FRUURt2rpp)
   D-Fructuronate [periplasm] + H+ [periplasm] -> D-Fructuronate [cytosol] + H+ [cytosol]
   Genes: k141_105_71

129. L-fucose transport via proton symport (periplasm) (FUCtpp)
   L-Fucose [periplasm] + H+ [periplasm] -> L-Fucose [cytosol] + H+ [cytosol]
   Genes: k141_137_197

130. Fumarate transport via proton symport (2 H) (periplasm) (FUMt2_2pp)
   Fumarate [periplasm] + 2 H+ [periplasm] -> Fumarate [cytosol] + 2 H+ [cytosol]
   Genes: k141_53_8

131. Fumarate transport via proton symport (3 H) (periplasm) (FUMt2_3pp)
   Fumarate [periplasm] + 3 H+ [periplasm] -> Fumarate [cytosol] + 3 H+ [cytosol]
   Genes: k141_115_114 or k141_115_129 or k141_176_40

132. Sn-glycerol-3-phosphocholine transport via ABC system (periplasm) (G3PCabcpp)
   ATP [cytosol] + Sn-Glycero-3-phosphocholine [periplasm] + H2O [cytosol] -> ADP [cytosol] + Sn-Glycero-3-phosphocholine [cytosol] + H+ [cytosol] + Phosphate [cytosol]
   Genes: k141_52_101 and k141_52_102 and k141_52_103 and k141_52_104

133. Sn-glycerol-3-phosphoethanolamine transport via ABC system (periplasm) (G3PEabcpp)
   ATP [cytosol] + Sn-Glycero-3-phosphoethanolamine [periplasm] + H2O [cytosol] -> ADP [cytosol] + Sn-Glycero-3-phosphoethanolamine [cytosol] + H+ [cytosol] + Phosphate [cytosol]
   Genes: k141_52_101 and k141_52_102 and k141_52_103 and k141_52_104

134. Sn-glycerol-3-phosphoglycerol transport via ABC system (periplasm) (G3PGabcpp)
   ATP [cytosol] + Glycerophosphoglycerol [periplasm] + H2O [cytosol] -> ADP [cytosol] + Glycerophosphoglycerol [cytosol] + H+ [cytosol] + Phosphate [cytosol]
   Genes: k141_52_101 and k141_52_102 and k141_52_103 and k141_52_104

135. Sn-glycerol-3-phosphoethanolamine transport via ABC system (periplasm) (G3PIabcpp)
   ATP [cytosol] + Sn-Glycero-3-phospho-1-inositol [periplasm] + H2O [cytosol] -> ADP [cytosol] + Sn-Glycero-3-phospho-1-inositol [cytosol] + H+ [cytosol] + Phosphate [cytosol]
   Genes: k141_52_101 and k141_52_102 and k141_52_103 and k141_52_104

136. Sn-glycerol-3-phosphoserine transport via ABC system (periplasm) (G3PSabcpp)
   ATP [cytosol] + Glycerophosphoserine [periplasm] + H2O [cytosol] -> ADP [cytosol] + Glycerophosphoserine [cytosol] + H+ [cytosol] + Phosphate [cytosol]
   Genes: k141_52_101 and k141_52_102 and k141_52_103 and k141_52_104

137. Glucose-6-phosphate transport via phosphate antiport (periplasm) (G6Pt6_2pp)
   D-Glucose 6-phosphate [periplasm] + 2 Phosphate [cytosol] -> D-Glucose 6-phosphate [cytosol] + 2 Phosphate [periplasm]
   Genes: k141_111_1

138. L-galactonate transport via proton symport (periplasm) (GALCTNLt2pp)
   L-Galactonate [periplasm] + H+ [periplasm] -> L-Galactonate [cytosol] + H+ [cytosol]
   Genes: k141_105_118

139. D-galactonate transport via proton symport (periplasm) (GALCTNt2pp)
   D-Galactonate [periplasm] + H+ [periplasm] -> D-Galactonate [cytosol] + H+ [cytosol]
   Genes: k141_111_27

140. D-galactarte transport via proton symport, reversible (periplasm) (GALCTt2rpp)
   D-Galactarate [periplasm] + H+ [periplasm] -> D-Galactarate [cytosol] + H+ [cytosol]
   Genes: k141_111_27 or k141_137_209 or k141_155_112 or k141_70_182

141. D-galacturonate transport via proton symport, reversible (periplasm) (GALURt2rpp)
   D-Galacturonate [periplasm] + H+ [periplasm] -> D-Galacturonate [cytosol] + H+ [cytosol]
   Genes: k141_155_82 or (k141_137_20 and k141_137_22)

142. D-galactose transport via ABC system (periplasm) (GALabcpp), EC 3.6.3.17
   ATP [cytosol] + D-Galactose [periplasm] + H2O [cytosol] -> ADP [cytosol] + D-Galactose [cytosol] + H+ [cytosol] + Phosphate [cytosol]
   Genes: (k141_38_42 and k141_38_43 and k141_38_45) or (k141_70_81 and k141_70_82 and k141_70_83) or (k141_38_42 and k141_38_43 and k141_38_44 and k141_38_45)

143. D-galactose transport in via proton symport (periplasm) (GALt2pp)
   D-Galactose [periplasm] + H+ [periplasm] -> D-Galactose [cytosol] + H+ [cytosol]
   Genes: k141_137_35

144. D-Glucosamine 6-phosphate transport via phosphate antiport (periplasm) (GAM6Pt6_2pp)
   D-Glucosamine 6-phosphate [periplasm] + 2 Phosphate [cytosol] -> D-Glucosamine 6-phosphate [cytosol] + 2 Phosphate [periplasm]
   Genes: k141_111_1

145. D-gluconate transport via proton symport, reversible (periplasm) (GLCNt2rpp)
   D-Gluconate [periplasm] + H+ [periplasm] -> D-Gluconate [cytosol] + H+ [cytosol]
   Genes: k141_105_71 or k141_38_9 or k141_52_116 or k141_52_141

146. D-glucarate transport via proton symport, reversible (periplasm) (GLCRt2rpp)
   D-Glucarate [periplasm] + H+ [periplasm] -> D-Glucarate [cytosol] + H+ [cytosol]
   Genes: k141_111_27 or k141_137_209 or k141_155_112 or k141_70_182